One subsystem of SRR9274623.asm1 (Gibbons-Lab/2021_microbiome_course_data), a genome-scale metabolic model of an organism or community that the file does not name: 12 reactions and 17 genes.
The model file names no subsystems; reactions are grouped by the subsystem or pathway that their identifiers have in BiGG, VMH, KEGG or MetaCyc, so a group may be only a fragment of its pathway.

reaction | equation | compartment | EC | gene rule | PMID
L-arginine transport via ABC system | L-Arginine [extracellular space] + ATP [cytosol] + H2O [cytosol] -> ADP [cytosol] + L-Arginine [cytosol] + H+ [cytosol] + Phosphate [cytosol] | several | 3.6.3.21 | k141_13_176 or k141_14_201 or k141_14_97 or k141_14_98 or (k141_14_97 and k141_14_98) or (k141_14_95 and k141_14_97 and k141_14_98) | -
L-asparagine transport via ABC system | L-Asparagine [extracellular space] + ATP [cytosol] + H2O [cytosol] -> ADP [cytosol] + L-Asparagine [cytosol] + H+ [cytosol] + Phosphate [cytosol] | several | - | k141_13_176 or k141_14_201 or k141_14_97 or k141_14_98 | -
Glycine transport via ABC system | ATP [cytosol] + Glycine [extracellular space] + H2O [cytosol] -> ADP [cytosol] + Glycine [cytosol] + H+ [cytosol] + Phosphate [cytosol] | several | - | k141_13_176 or k141_14_201 or k141_14_97 or k141_14_98 | -
L-lysine transport via ABC system | ATP [cytosol] + H2O [cytosol] + L-Lysine [extracellular space] -> ADP [cytosol] + H+ [cytosol] + L-Lysine [cytosol] + Phosphate [cytosol] | several | 3.6.3.21 | k141_13_176 or k141_14_171 or k141_14_201 or k141_14_97 or k141_14_98 | -
NAabc | ATP [cytosol] + H2O [cytosol] + Sodium [extracellular space] -> ADP [cytosol] + H+ [cytosol] + Sodium [cytosol] + Phosphate [cytosol] | several | - | k141_25_60 or k141_25_71 or k141_30_64 | -
NO3abc | ATP [cytosol] + H2O [cytosol] + Nitrate [extracellular space] -> ADP [cytosol] + H+ [cytosol] + Nitrate [cytosol] + Phosphate [cytosol] | several | - | k141_23_38 | -
PHEabc | ATP [cytosol] + H2O [cytosol] + L-Phenylalanine [extracellular space] -> ADP [cytosol] + H+ [cytosol] + L-Phenylalanine [cytosol] + Phosphate [cytosol] | several | - | k141_13_176 or k141_14_201 or k141_14_97 or k141_14_98 | -
Raffinose transport via ABC system (import) | ATP [cytosol] + H2O [cytosol] + Raffinose [extracellular space] -> ADP [cytosol] + H+ [cytosol] + Phosphate [cytosol] + Raffinose [cytosol] | several | - | k141_32_41 and k141_32_42 | -
L-serine transport via ABC system | ATP [cytosol] + H2O [cytosol] + L-Serine [extracellular space] -> ADP [cytosol] + H+ [cytosol] + Phosphate [cytosol] + L-Serine [cytosol] | several | - | k141_13_176 or k141_14_201 or k141_14_97 or k141_14_98 | -
L-threonine transport via ABC system | ATP [cytosol] + H2O [cytosol] + L-Threonine [extracellular space] -> ADP [cytosol] + H+ [cytosol] + Phosphate [cytosol] + L-Threonine [cytosol] | several | - | k141_13_176 or k141_14_201 or k141_14_97 or k141_14_98 or (k141_14_228 and k141_14_229 and k141_14_230 and k141_14_231 and k141_14_232) | -
TRPabc | ATP [cytosol] + H2O [cytosol] + L-Tryptophan [extracellular space] -> ADP [cytosol] + H+ [cytosol] + Phosphate [cytosol] + L-Tryptophan [cytosol] | several | - | k141_13_176 or k141_14_201 or k141_14_97 or k141_14_98 | -
TYRabc | ATP [cytosol] + H2O [cytosol] + L-Tyrosine [extracellular space] -> ADP [cytosol] + H+ [cytosol] + Phosphate [cytosol] + L-Tyrosine [cytosol] | several | - | k141_13_176 or k141_14_201 or k141_14_97 or k141_14_98 | -

Subsystem: ATP-driven transport